Gut microbiome atlas model msp_0970: Pentose phosphate pathway
Organism: Collinsella bouchesdurhonensis (metagenomic species pangenome msp_0970)
15 reactions.
The model file names no subsystems; reactions are grouped by the subsystem or pathway that their identifiers have in BiGG, VMH, KEGG or MetaCyc, so a group may be only a fragment of its pathway.

reaction | equation | compartment | EC | gene rule | PMID
rxn00772: ATP:D-ribose 5-phosphotransferase | ATP + D-Ribose -> ADP + ribose-5-phosphate | cytosol | 2.7.1.15 | - | -
rxn00770: ATP:D-ribose-5-phosphate pyrophosphotransferase | ATP + ribose-5-phosphate -> AMP + PRPP | cytosol | 2.7.6.1 | - | -
rxn00777: D-Ribose-5-phosphate ketol-isomerase | ribose-5-phosphate <-> D-Ribulose5-phosphate | cytosol | 5.3.1.6 | - | -
rxn01115: 6-Phospho-D-gluconate:NADP+ 2-oxidoreductase (decarboxylating) | NADP + 6-Phospho-D-gluconate <-> NADPH + CO2 + D-Ribulose5-phosphate | cytosol | 1.1.1.44 | - | -
rxn01116: D-Ribulose-5-phosphate 3-epimerase | D-Ribulose5-phosphate <-> D-Xylulose5-phosphate | cytosol | 5.1.3.1 | - | -
rxn01187: D-Xylulose 5-phosphate D-glyceraldehyde-3-phosphate-lyase | Phosphate + H+ + D-Xylulose5-phosphate -> H2O + Glyceraldehyde3-phosphate + Acetylphosphate | cytosol | 4.1.2.9 | - | -
rxn01200: Sedoheptulose-7-phosphate:D-glyceraldehyde-3-phosphate | Glyceraldehyde3-phosphate + Sedoheptulose7-phosphate -> ribose-5-phosphate + D-Xylulose5-phosphate | cytosol | 2.2.1.1 | - | -
rxn00778: D-Ribose 1,5-phosphomutase | Ribose 1-phosphate <-> ribose-5-phosphate | cytosol | 5.4.2.2, 5.4.2.7 | - | -
rxn01333: Sedoheptulose-7-phosphate:D-glyceraldehyde-3-phosphate | Glyceraldehyde3-phosphate + Sedoheptulose7-phosphate <-> D-fructose-6-phosphate + D-Erythrose4-phosphate | cytosol | 2.2.1.2 | - | -
rxn03884: 2-dehydro-3-deoxy-D-gluconate-6-phosphate | 2-Keto-3-deoxy-6-phosphogluconate <-> Pyruvate + Glyceraldehyde3-phosphate | cytosol | 4.1.2.14 | - | -
rxn01108: beta-D-Glucose:NAD+ 1-oxoreductase | NAD + beta-D-Glucose <-> NADH + H+ + Gluconolactone | cytosol | 1.1.1.47 | - | -
rxn01109: beta-D-Glucose:NADP+ 1-oxoreductase | NADP + beta-D-Glucose <-> NADPH + H+ + Gluconolactone | cytosol | 1.1.1.47 | - | -
rxn01123: ATP:2-dehydro-3-deoxy-D-gluconate 6-phosphotransferase | ATP + 2-keto-3-deoxygluconate -> ADP + 2-Keto-3-deoxy-6-phosphogluconate | cytosol | 2.7.1.45 | - | -
rxn01986: 2-Deoxy-D-ribose 1-phosphate 1,5-phosphomutase | deoxyribose-1-phosphate <-> deoxyribose-5-phosphate | cytosol | 5.4.2.7 | - | -
rxn08647: glycerate kinase | ATP + Glycerate -> ADP + 2-Phospho-D-glycerate | cytosol | 2.7.1.31 | - | -